AGORA2 Salmonella enterica subsp enterica serovar Typhimurium str STm6: Fluorobenzoate degradation
Organism: Salmonella enterica subsp enterica serovar Typhimurium str STm6
3 reactions and 1 gene.

- 3-Fluorocyclohexadiene-cis,cis-1,2-diol-1-carboxylate + Nicotinamide adenine dinucleotide → 3-Fluorocatechol + Carbon dioxide + Nicotinamide adenine dinucleotide - reduced in the cytosol. 3-fluorocyclohexadiene-cis,cis-1,2-diol-1-carboxylate:NAD+oxidoreductase (decarboxylating), encoded by WP_000145522.1.
- 4-Fluorocyclohexadiene-cis,cis-1,2-diol-1-carboxylate + Nicotinamide adenine dinucleotide ⇌ 4-Fluorocatechol + Carbon dioxide + Nicotinamide adenine dinucleotide - reduced in the cytosol. 4-fluorocyclohexadiene-cis,cis-1,2-diol-1-carboxylate:NAD+oxidoreductase (decarboxylating), encoded by WP_000145522.1.
- 5-Fluorocyclohexadiene-cis,cis-1,2-diol-1-carboxylate + Nicotinamide adenine dinucleotide ⇌ 4-Fluorocatechol + Carbon dioxide + Nicotinamide adenine dinucleotide - reduced in the cytosol. 5-Fluorocyclohexadiene-cis,cis-1,2-diol-1-carboxylate:NAD+oxidoreductase (decarboxylating), encoded by WP_000145522.1.